One subsystem of Path2Models BMID000000141176, a genome-scale metabolic model of Erythrobacter litoralis (strain HTCC2594): 25 reactions and 39 genes.
The model assigns no subsystems; reactions are grouped by the KEGG pathway of their KEGG reaction, so a group may be only a fragment of its pathway. Arrows are two-way because the pipeline did not curate directions.

1. oxalosuccinate carboxy-lyase (2-oxoglutarate-forming), EC 1.1.1.41, 1.1.1.42, 4.1.1.-
   H(+) + oxalatosuccinate(3-) <-> CO(2) + 2-oxoglutarate  (intracellular)
   Genes: ELI_07700
   KEGG R00268

2. 2-oxoglutarate:ferredoxin oxidoreductase (decarboxylating), EC 1.2.7.3
   2 H(+) + CO(2) + 2 reduced ferredoxin + succinyl-CoA(5-) <-> CoA + 2 oxidized ferredoxin + 2-oxoglutarate  (intracellular)
   Genes: ELI_07065 or ELI_07070 or ELI_06145 or ELI_08000 or ELI_08005 or ELI_08010
   KEGG R01197

3. R00621, EC 1.2.4.2
   2 H(+) + 2-oxoglutarate + Thiamine diphosphate <-> CO(2) + 3-Carboxy-1-hydroxypropyl-ThPP  (intracellular)
   Genes: ELI_08000 or ELI_06145 or ELI_07065 or ELI_07070 or ELI_08005 or ELI_08010
   KEGG R00621

4. R03316, EC 1.2.4.2
   [Dihydrolipoyllysine-residue succinyltransferase] S-succinyldihydrolipoyllysine + Thiamine diphosphate <-> 3-Carboxy-1-hydroxypropyl-ThPP + Enzyme N6-(lipoyl)lysine  (intracellular)
   Genes: ELI_08000 or ELI_06145 or ELI_07065 or ELI_07070 or ELI_08005 or ELI_08010
   KEGG R03316

5. R03270, EC 1.2.4.1
   H(+) + [Dihydrolipoyllysine-residue acetyltransferase] S-acetyldihydrolipoyllysine + Thiamine diphosphate <-> 2-Hydroxyethyl-ThPP + Enzyme N6-(lipoyl)lysine  (intracellular)
   Genes: ELI_06400 or ELI_06405 or ELI_06130 or ELI_06145 or ELI_08010
   KEGG R03270

6. pyruvate:thiamin diphosphate acetaldehydetransferase (decarboxylating), EC 1.2.4.1, 2.2.1.6, 4.1.1.1
   H(+) + H(+) + pyruvate + Thiamine diphosphate <-> CO(2) + 2-Hydroxyethyl-ThPP  (intracellular)
   Genes: ELI_06400 or ELI_06405 or ELI_03930 or ELI_04475 or ELI_05510 or ELI_05515 or ELI_06130 or ELI_06145 or ELI_08010 or MetaCyc_GHLE_997_MONOMER or MetaCyc_GHLE_1310_MONOMER or MetaCyc_GHLE_1309_MONOMER
   KEGG R00014

7. ATP:oxaloacetate carboxy-lyase (transphosphorylating;phosphoenolpyruvate-forming), EC 4.1.1.49
   CO(2) + ADP + phosphoenolpyruvate <-> ATP + oxaloacetate  (intracellular)
   Genes: ELI_02140 or ELI_00525 or MetaCyc_GHLE_113_MONOMER or MetaCyc_GHLE_440_MONOMER
   KEGG R00341

8. acetyl-CoA:oxaloacetate C-acetyltransferase (thioester-hydrolysing), EC 2.3.3.1, 2.3.3.3, 4.1.3.7
   H2O + acetyl-CoA(4-) + oxaloacetate <-> H(+) + CoA + citrate  (intracellular)
   Genes: ELI_06545 or ELI_03140 or MetaCyc_GHLE_1339_MONOMER
   KEGG R00351

9. citrate hydro-lyase (cis-aconitate-forming), EC 4.2.1.3, 4.2.1.4
   H2O + cis-aconitate(3-) <-> citrate  (intracellular)
   Genes: ELI_10400 or MetaCyc_GHLE_2118_MONOMER
   KEGG R01325

10. acetyl-CoA:oxaloacetate C-acetyltransferase [(pro-S)-carboxymethyl-forming, ADP-phosphorylating], EC 2.3.3.8, 4.1.3.6
   CoA + citrate + ATP <-> acetyl-CoA(4-) + oxaloacetate + ADP + phosphate  (intracellular)
   Genes: ELI_06545 or ELI_03140
   KEGG R00352

11. acetyl-CoA:enzyme N6-(dihydrolipoyl)lysine S-acetyltransferase, EC 2.3.1.12
   dihydrolipoylprotein + acetyl-CoA(4-) <-> CoA + [Dihydrolipoyllysine-residue acetyltransferase] S-acetyldihydrolipoyllysine  (intracellular)
   Genes: ELI_06130 or ELI_06145 or ELI_06400 or ELI_06405 or ELI_08010
   KEGG R02569

12. pyruvate:ferredoxin 2-oxidoreductase (CoA-acetylating), EC 1.2.7.-, 1.2.7.1
   H(+) + CO(2) + reduced ferredoxin + acetyl-CoA(4-) <-> CoA + oxidized ferredoxin + pyruvate  (intracellular)
   Genes: ELI_06130 or ELI_06145 or ELI_06400 or ELI_06405 or ELI_08010
   KEGG R01196

13. (S)-malate:NAD+ oxidoreductase, EC 1.1.1.299, 1.1.1.37, 1.1.1.38
   H(+) + NADH(2-) + oxaloacetate <-> NAD(+) + (S)-malate  (intracellular)
   Genes: ELI_07980 or MetaCyc_GHLE_1628_MONOMER
   KEGG R00342

14. (S)-malate hydro-lyase (fumarate-forming), EC 4.2.1.2
   H2O + fumarate(2-) <-> (S)-malate  (intracellular)
   Genes: ELI_12905 or MetaCyc_GHLE_2626_MONOMER
   KEGG R01082

15. enzyme N6-(dihydrolipoyl)lysine:NAD+ oxidoreductase, EC 1.8.1.4
   H(+) + NADH(2-) + Enzyme N6-(lipoyl)lysine <-> dihydrolipoylprotein + NAD(+)  (intracellular)
   Genes: ELI_06145 or ELI_08010 or ELI_07065 or ELI_07070 or ELI_08000 or ELI_08005 or ELI_05155 or ELI_05160 or ELI_05165 or ELI_06130 or ELI_06400 or ELI_06405
   KEGG R07618

16. succinyl-CoA:enzyme N6-(dihydrolipoyl)lysine S-succinyltransferase, EC 2.3.1.61
   dihydrolipoylprotein + succinyl-CoA(5-) <-> CoA + [Dihydrolipoyllysine-residue succinyltransferase] S-succinyldihydrolipoyllysine  (intracellular)
   Genes: ELI_08005 or ELI_06145 or ELI_07065 or ELI_07070 or ELI_08000 or ELI_08010
   KEGG R02570

17. Isocitrate:NAD+ oxidoreductase (decarboxylating), EC 1.1.1.286, 1.1.1.41
   NAD(+) + isocitrate(3-) <-> NADH(2-) + CO(2) + 2-oxoglutarate  (intracellular)
   Genes: ELI_07700
   KEGG R00709

18. GTP:oxaloacetate carboxy-lyase (adding GTP;phosphoenolpyruvate-forming), EC 4.1.1.32
   H(+) + oxaloacetate + GTP <-> CO(2) + GDP(2-) + phosphoenolpyruvate  (intracellular)
   Genes: ELI_00525 or ELI_02140 or MetaCyc_GHLE_113_MONOMER
   KEGG R00431

19. ITP:oxaloacetate carboxy-lyase (adding ITP; phosphoenolpyruvate-forming), EC 4.1.1.32, 4.1.1.49
   H(+) + CO(2) + phosphoenolpyruvate + IDP <-> ITP(3-) + oxaloacetate  (intracellular)
   Genes: ELI_00525 or ELI_02140
   KEGG R00726

20. Succinate:CoA ligase (IDP-forming), EC 6.2.1.4
   H(+) + phosphate + IDP + succinyl-CoA(5-) <-> CoA + succinate(2-) + ITP(3-)  (intracellular)
   Genes: ELI_07990 or ELI_13520
   KEGG R00727

21. Succinate:CoA ligase (ADP-forming), EC 6.2.1.4, 6.2.1.5
   ADP + phosphate + succinyl-CoA(5-) <-> CoA + succinate(2-) + ATP  (intracellular)
   Genes: ELI_07990 or ELI_13520
   KEGG R00405

22. Succinate:CoA ligase (GDP-forming), EC 6.2.1.4
   H(+) + CoA + succinate(2-) + GTP <-> GDP(2-) + phosphate + succinyl-CoA(5-)  (intracellular)
   Genes: ELI_07990 or ELI_13520
   KEGG R00432

23. Succinate:ubiquinone oxidoreductase, EC 1.3.5.1
   succinate(2-) + Ubiquinone <-> Ubiquinol + fumarate(2-)  (intracellular)
   Genes: ELI_06795 or ELI_07155 or ELI_07160 or ELI_07165
   KEGG R02164

24. Isocitrate:NADP+ oxidoreductase, EC 1.1.1.42
   H(+) + oxalatosuccinate(3-) + NADPH <-> NADP(+) + isocitrate(3-)  (intracellular)
   Genes: ELI_07700
   KEGG R01899

25. isocitrate hydro-lyase (cis-aconitate-forming), EC 4.2.1.3
   H2O + cis-aconitate(3-) <-> isocitrate(3-)  (intracellular)
   Genes: ELI_10400
   KEGG R01900

Genes: ELI_06400, ELI_06405, ELI_03930, ELI_04475, ELI_05510, ELI_05515, ELI_06130, ELI_06145, ELI_08010, MetaCyc_GHLE_997_MONOMER, MetaCyc_GHLE_1310_MONOMER, MetaCyc_GHLE_1309_MONOMER, ELI_07065, ELI_07070, ELI_08000, ELI_08005, ELI_05155, ELI_05160, ELI_05165, ELI_02140, ELI_00525, MetaCyc_GHLE_113_MONOMER, MetaCyc_GHLE_440_MONOMER, ELI_07990, ELI_13520, ELI_07700, ELI_12905, MetaCyc_GHLE_2626_MONOMER, ELI_10400, MetaCyc_GHLE_2118_MONOMER, ELI_06545, ELI_03140, MetaCyc_GHLE_1339_MONOMER, ELI_07980, MetaCyc_GHLE_1628_MONOMER, ELI_06795, ELI_07155, ELI_07160, ELI_07165

Subsystem: Citrate cycle (TCA cycle)